# Nucleotide metabolism - Labrys sp. KNU-23
KEGG pathway lne01232
Organism: Labrys sp. KNU-23 (Prokaryotes > Bacteria > Alphaproteobacteria > Labrys)
The steps and any description are KEGG's general ones. This genome's genes are matched to them by orthology.
Class: Pathway map

[Deoxyribonucleotide biosynthesis, ADP/GDP/CDP/UDP => dATP/dGTP/dCTP/dUTP (module M00053, complete in this genome)]
(1) ADP => dADP. dADP + Thioredoxin disulfide + H2O <=> Thioredoxin + ADP (R02017, EC 1.17.4.1). Catalysed by ribonucleoside-diphosphate reductase alpha chain: FZC33_11585, FZC33_31725; ribonucleoside-diphosphate reductase beta chain: FZC33_31720.
(2) dADP <=> dATP. ATP + dADP <=> ADP + dATP (R01137, EC 2.7.4.6). Catalysed by nucleoside-diphosphate kinase: FZC33_30500.
(3) New starting compound: GDP => dGDP. dGDP + Thioredoxin disulfide + H2O <=> GDP + Thioredoxin (R02019, EC 1.17.4.1). Catalysed by ribonucleoside-diphosphate reductase alpha chain: FZC33_11585, FZC33_31725; ribonucleoside-diphosphate reductase beta chain: FZC33_31720.
(4) dGDP <=> dGTP. ATP + dGDP <=> ADP + dGTP (R01857, EC 2.7.4.6). Catalysed by nucleoside-diphosphate kinase: FZC33_30500.
(5) New starting compound: CDP => dCDP. dCDP + Thioredoxin disulfide + H2O <=> Thioredoxin + CDP (R02024, EC 1.17.4.1). Catalysed by ribonucleoside-diphosphate reductase alpha chain: FZC33_11585, FZC33_31725; ribonucleoside-diphosphate reductase beta chain: FZC33_31720.
(6) dCDP <=> dCTP. ATP + dCDP <=> ADP + dCTP (R02326, EC 2.7.4.6). Catalysed by nucleoside-diphosphate kinase: FZC33_30500.
(7) New starting compound: UDP <=> dUDP. dUDP + Thioredoxin disulfide + H2O <=> Thioredoxin + UDP (R02018, EC 1.17.4.1). Catalysed by ribonucleoside-diphosphate reductase alpha chain: FZC33_11585, FZC33_31725; ribonucleoside-diphosphate reductase beta chain: FZC33_31720.
(8) dUDP <=> dUTP. ATP + dUDP <=> ADP + dUTP (R02331, EC 2.7.4.6). Catalysed by nucleoside-diphosphate kinase: FZC33_30500.

[Pyrimidine deoxyribonucleotide biosynthesis, UDP => dTTP (module M00938, complete in this genome)]
(1) UDP <=> dUDP. Reaction R02018 (FZC33_11585, FZC33_31725, FZC33_31720), as in step 7 of module M00053.
(2) dUDP <=> dUTP. Reaction R02331 (FZC33_30500), as in step 8 of module M00053.
(3) dUTP => dUMP. dUTP + H2O <=> dUMP + Diphosphate (R02100, EC 3.6.1.23). Catalysed by dUTP diphosphatase: FZC33_22565.
(4) dUMP => dTMP. dUMP + 5,10-Methylenetetrahydrofolate <=> Dihydrofolate + dTMP (R02101, EC 2.1.1.45). Catalysed by thymidylate synthase: thyA (FZC33_12790).
(5) dTMP => dTDP. ATP + dTMP <=> ADP + dTDP (R02094, EC 2.7.4.9). Catalysed by dTMP kinase: FZC33_09790.
(6) dTDP <=> dTTP. ATP + dTDP <=> ADP + dTTP (R02093, EC 2.7.4.6). Catalysed by nucleoside-diphosphate kinase: FZC33_30500.

[Guanine ribonucleotide biosynthesis, IMP => GDP,GTP (module M00050, complete in this genome)]
(1) IMP => Xanthosine 5'-phosphate. IMP + NAD+ + H2O <=> Xanthosine 5'-phosphate + NADH + H+ (R01130, EC 1.1.1.205). Catalysed by IMP dehydrogenase: guaB (FZC33_33525).
(2) Xanthosine 5'-phosphate => GMP. ATP + Xanthosine 5'-phosphate + Ammonia <=> AMP + Diphosphate + GMP (R01230, EC 6.3.5.2). Catalysed by GMP synthase (glutamine-hydrolysing): FZC33_08415, FZC33_25540, guaA (FZC33_33540). Alternatively: ATP + Xanthosine 5'-phosphate + L-Glutamine + H2O <=> AMP + Diphosphate + GMP + L-Glutamate (R01231, EC 6.3.5.2). Catalysed by GMP synthase (glutamine-hydrolysing): FZC33_08415, FZC33_25540, guaA.
(3) GMP <=> GDP. ATP + GMP <=> ADP + GDP (R00332, EC 2.7.4.8). Catalysed by guanylate kinase: FZC33_30405.
(4) GDP <=> GTP. ATP + GDP <=> ADP + GTP (R00330, EC 2.7.4.6). Catalysed by nucleoside-diphosphate kinase: FZC33_30500.

[Pyrimidine ribonucleotide biosynthesis, UMP => UDP/UTP,CDP/CTP (module M00052, complete in this genome)]
(1) UMP <=> UDP. ATP + UMP <=> ADP + UDP (R00158, EC 2.7.4.22). Catalysed by uridylate kinase: FZC33_11110.
(2) UDP <=> UTP. ATP + UDP <=> ADP + UTP (R00156, EC 2.7.4.6). Catalysed by nucleoside-diphosphate kinase: FZC33_30500.
(3) UTP => CTP. ATP + UTP + Ammonia <=> ADP + Orthophosphate + CTP (R00571, EC 6.3.4.2). Catalysed by CTP synthase: FZC33_33140. Alternatively: ATP + UTP + L-Glutamine + H2O <=> ADP + Orthophosphate + CTP + L-Glutamate (R00573, EC 6.3.4.2). Catalysed by CTP synthase: FZC33_33140.
(4) CTP <=> CDP. ATP + CDP <=> ADP + CTP (R00570, EC 2.7.4.6). Catalysed by nucleoside-diphosphate kinase: FZC33_30500.

[Adenine ribonucleotide degradation, AMP => Urate (module M00958, complete in this genome)]
(1) AMP => IMP. Reaction R00181. No gene is listed for this step.
(2) IMP => Inosine. IMP + H2O <=> Inosine + Orthophosphate (R01126, EC 3.1.3.5). Catalysed by 5'/3'-nucleotidase: surE (FZC33_10025); 5'-nucleotidase / UDP-sugar diphosphatase: FZC33_16840.
(3) From the substrate of step 1: AMP => Adenosine. AMP + H2O <=> Adenosine + Orthophosphate (R00183, EC 3.1.3.5). Catalysed by 5'/3'-nucleotidase: surE; 5'-nucleotidase / UDP-sugar diphosphatase: FZC33_16840.
(4) Adenosine => Inosine. Adenosine + H2O <=> Inosine + Ammonia (R01560, EC 3.5.4.4). Catalysed by purine-nucleoside/S-methyl-5'-thioadenosine phosphorylase / adenosine deaminase: pgeF (FZC33_28580).
(5) Inosine <=> Hypoxanthine. Inosine + Orthophosphate <=> Hypoxanthine + alpha-D-Ribose 1-phosphate (R01863, EC 2.4.2.1). Catalysed by purine-nucleoside/S-methyl-5'-thioadenosine phosphorylase / adenosine deaminase: pgeF.
(6) Hypoxanthine => Xanthine. Hypoxanthine + NAD+ + H2O <=> Xanthine + NADH + H+ (R01768, EC 1.17.1.4). Catalysed by xanthine dehydrogenase YagR molybdenum-binding subunit: FZC33_12505; xanthine dehydrogenase YagS FAD-binding subunit: FZC33_12510; xanthine dehydrogenase small subunit: xdhA (FZC33_22140); xanthine dehydrogenase large subunit: xdhB (FZC33_22135); xanthine dehydrogenase YagT iron-sulfur-binding subunit: FZC33_12515.
(7) Xanthine => Urate. Xanthine + NAD+ + H2O <=> Urate + NADH + H+ (R02103, EC 1.17.1.4). Catalysed by xanthine dehydrogenase YagR molybdenum-binding subunit: FZC33_12505; xanthine dehydrogenase YagS FAD-binding subunit: FZC33_12510; xanthine dehydrogenase small subunit: xdhA; xanthine dehydrogenase large subunit: xdhB; xanthine dehydrogenase YagT iron-sulfur-binding subunit: FZC33_12515.

[Adenine ribonucleotide biosynthesis, IMP => ADP,ATP (module M00049, complete in this genome)]
(1) IMP => N6-(1,2-Dicarboxyethyl)-AMP. GTP + IMP + L-Aspartate <=> GDP + Orthophosphate + N6-(1,2-Dicarboxyethyl)-AMP (R01135, EC 6.3.4.4). Catalysed by adenylosuccinate synthase: FZC33_16350.
(2) N6-(1,2-Dicarboxyethyl)-AMP => AMP. N6-(1,2-Dicarboxyethyl)-AMP <=> Fumarate + AMP (R01083, EC 4.3.2.2). Catalysed by adenylosuccinate lyase: FZC33_32030.
(3) AMP <=> ADP. ATP + AMP <=> 2 ADP (R00127, EC 2.7.4.3). Catalysed by adenylate kinase: FZC33_31455.
(4) ADP <=> ATP. ATP + NDP <=> ADP + Nucleoside triphosphate (R00331, EC 2.7.4.6). Catalysed by nucleoside-diphosphate kinase: FZC33_30500.

[Guanine ribonucleotide degradation, GMP => Urate (module M00959, complete in this genome)]
(1) GMP => Guanosine. GMP + H2O <=> Guanosine + Orthophosphate (R01227, EC 3.1.3.5). Catalysed by 5'/3'-nucleotidase: surE; 5'-nucleotidase / UDP-sugar diphosphatase: FZC33_16840.
(2) Guanosine <=> Guanine. Guanosine + Orthophosphate <=> Guanine + alpha-D-Ribose 1-phosphate (R02147, EC 2.4.2.1). Catalysed by purine-nucleoside/S-methyl-5'-thioadenosine phosphorylase / adenosine deaminase: pgeF.
(3) Guanine => Xanthine. Guanine + H2O <=> Xanthine + Ammonia (R01676, EC 3.5.4.3). Catalysed by guanine deaminase: guaD (FZC33_22145).
(4) Xanthine => Urate. Reaction R02103 (FZC33_12505, FZC33_12510, xdhA, xdhB, FZC33_12515), as in step 7 of module M00958.

[Further reactions]
* AMP => Adenine. AMP + H2O <=> Adenine + D-Ribose 5-phosphate (R00182, EC 3.2.2.4). Catalysed by AMP nucleosidase: FZC33_34235.
* Adenine <=> AMP. AMP + Diphosphate <=> Adenine + 5-Phospho-alpha-D-ribose 1-diphosphate (R00190, EC 2.4.2.7). Catalysed by adenine phosphoribosyltransferase: FZC33_28400.
* Adenine => Hypoxanthine. Adenine + H2O <=> Hypoxanthine + Ammonia (R01244, EC 3.5.4.2). Catalysed by adenine deaminase: ade (FZC33_29870), FZC33_29880, ade (FZC33_30365).
* Hypoxanthine => IMP. IMP + Diphosphate <=> Hypoxanthine + 5-Phospho-alpha-D-ribose 1-diphosphate (R01132, EC 2.4.2.8). Catalysed by hypoxanthine phosphoribosyltransferase: hpt (FZC33_19855).
* dGTP => Deoxyguanosine. dGTP + H2O <=> Deoxyguanosine + Triphosphate (R01856, EC 3.1.5.1). Catalysed by dGTPase: FZC33_10075.
* dGMP => Deoxyguanosine. dGMP + H2O <=> Deoxyguanosine + Orthophosphate (R01968, EC 3.1.3.5, 3.1.3.89). Catalysed by 5'/3'-nucleotidase: surE; 5'-nucleotidase: FZC33_14415; 5'-nucleotidase / UDP-sugar diphosphatase: FZC33_16840.
* Guanine => GMP. GMP + Diphosphate <=> Guanine + 5-Phospho-alpha-D-ribose 1-diphosphate (R01229, EC 2.4.2.22, 2.4.2.8). Catalysed by hypoxanthine phosphoribosyltransferase: hpt; xanthine phosphoribosyltransferase: FZC33_32280.
* dGMP <=> dGDP. ATP + dGMP <=> ADP + dGDP (R02090, EC 2.7.4.8). Catalysed by guanylate kinase: FZC33_30405.
* Cytosine => Uracil. Cytosine + H2O <=> Uracil + Ammonia (R00974, EC 3.5.4.1). Catalysed by cytosine/creatinine deaminase: FZC33_08010, FZC33_16525, FZC33_29820.
* Uracil => UMP. UMP + Diphosphate <=> Uracil + 5-Phospho-alpha-D-ribose 1-diphosphate (R00966, EC 2.4.2.9). Catalysed by uracil phosphoribosyltransferase: FZC33_26510.
* UMP => Uridine. UMP + H2O <=> Uridine + Orthophosphate (R00963, EC 3.1.3.5). Catalysed by 5'/3'-nucleotidase: surE; 5'-nucleotidase / UDP-sugar diphosphatase: FZC33_16840.
* CMP => Cytidine. CMP + H2O <=> Cytidine + Orthophosphate (R00511, EC 3.1.3.5). Catalysed by 5'/3'-nucleotidase: surE; 5'-nucleotidase / UDP-sugar diphosphatase: FZC33_16840.
* CMP <=> CDP. ATP + CMP <=> ADP + CDP (R00512, EC 2.7.4.25). Catalysed by CMP/dCMP kinase: FZC33_22645.
* Cytidine => Uridine. Cytidine + H2O <=> Uridine + Ammonia (R01878, EC 3.5.4.5). Catalysed by cytidine deaminase: FZC33_26360.
* dUMP => dUDP. ATP + dUMP <=> ADP + dUDP (R02098, EC 2.7.4.9). Catalysed by dTMP kinase: FZC33_09790.
* dUMP => Deoxyuridine. dUMP + H2O <=> Deoxyuridine + Orthophosphate (R02102, EC 3.1.3.5, 3.1.3.89). Catalysed by 5'/3'-nucleotidase: surE; 5'-nucleotidase: FZC33_14415; 5'-nucleotidase / UDP-sugar diphosphatase: FZC33_16840.
* dCMP => Deoxycytidine. dCMP + H2O <=> Deoxycytidine + Orthophosphate (R01664, EC 3.1.3.5, 3.1.3.89). Catalysed by 5'/3'-nucleotidase: surE; 5'-nucleotidase: FZC33_14415; 5'-nucleotidase / UDP-sugar diphosphatase: FZC33_16840.
* dCMP <=> dCDP. ATP + dCMP <=> ADP + dCDP (R01665, EC 2.7.4.25). Catalysed by CMP/dCMP kinase: FZC33_22645.
* Deoxycytidine => Deoxyuridine. Deoxycytidine + H2O <=> Deoxyuridine + Ammonia (R02485, EC 3.5.4.5). Catalysed by cytidine deaminase: FZC33_26360.
* dCTP => dUTP. dCTP + H2O <=> dUTP + Ammonia (R02325, EC 3.5.4.13). Catalysed by dCTP deaminase: FZC33_10900.
* dTMP => Thymidine. dTMP + H2O <=> Thymidine + Orthophosphate (R01569, EC 3.1.3.5, 3.1.3.89). Catalysed by 5'/3'-nucleotidase: surE; 5'-nucleotidase: FZC33_14415; 5'-nucleotidase / UDP-sugar diphosphatase: FZC33_16840.
* Thymidine <=> Thymine. Thymidine + Orthophosphate <=> Thymine + 2-Deoxy-D-ribose 1-phosphate (R01570, EC 2.4.2.4). Catalysed by thymidine phosphorylase: deoA (FZC33_26350).
* dTTP => dTMP. dTTP + H2O <=> dTMP + Diphosphate (R11323, EC 3.6.1.9, 3.6.1.-). Catalysed by nucleoside triphosphate diphosphatase: mazG (FZC33_33080); nucleoside triphosphate pyrophosphatase: FZC33_21510, maf (FZC33_27445).
* Inosine => Hypoxanthine. Inosine + H2O <=> Hypoxanthine + D-Ribose (R01770, EC 3.2.2.1). Catalysed by purine nucleosidase: FZC33_25635.
* Adenosine => Adenine. Adenosine + H2O <=> Adenine + D-Ribose (R01245, EC 3.2.2.1). Catalysed by purine nucleosidase: FZC33_25635.
* Adenosine <=> Adenine. Adenosine + Orthophosphate <=> Adenine + alpha-D-Ribose 1-phosphate (R01561, EC 2.4.2.1). Catalysed by purine-nucleoside/S-methyl-5'-thioadenosine phosphorylase / adenosine deaminase: pgeF.
* Xanthine => Xanthosine 5'-phosphate. Xanthosine 5'-phosphate + Diphosphate <=> Xanthine + 5-Phospho-alpha-D-ribose 1-diphosphate (R02142, EC 2.4.2.22, 2.4.2.8). Catalysed by hypoxanthine phosphoribosyltransferase: hpt; xanthine phosphoribosyltransferase: FZC33_32280.
* Xanthosine 5'-phosphate => Xanthosine. Xanthosine 5'-phosphate + H2O <=> Xanthosine + Orthophosphate (R02719, EC 3.1.3.5). Catalysed by 5'/3'-nucleotidase: surE; 5'-nucleotidase / UDP-sugar diphosphatase: FZC33_16840.
* Xanthosine => Xanthine. Xanthosine + H2O <=> Xanthine + D-Ribose (R02143, EC 3.2.2.1). Catalysed by purine nucleosidase: FZC33_25635.
* ATP => AMP. ATP + H2O <=> AMP + Diphosphate (R00087, EC 3.6.1.9). Catalysed by nucleoside triphosphate diphosphatase: mazG.
* GTP => GMP. GTP + H2O <=> GMP + Diphosphate (R00426, EC 3.6.1.9). Catalysed by nucleoside triphosphate diphosphatase: mazG.
* UTP => UMP. UTP + H2O <=> UMP + Diphosphate (R00662, EC 3.6.1.9, 3.6.1.-). Catalysed by nucleoside triphosphate diphosphatase: mazG; nucleoside triphosphate pyrophosphatase: FZC33_21510, maf.
* CTP => CMP. CTP + H2O <=> CMP + Diphosphate (R00515, EC 3.6.1.9, 3.6.1.-). Catalysed by nucleoside triphosphate diphosphatase: mazG; nucleoside triphosphate pyrophosphatase: FZC33_21510, maf.
* Guanosine => Guanine. Guanosine + H2O <=> Guanine + D-Ribose (R01677, EC 3.2.2.1). Catalysed by purine nucleosidase: FZC33_25635.
* XTP => Xanthosine 5'-phosphate. XTP + H2O <=> Xanthosine 5'-phosphate + Diphosphate (R02720, EC 3.6.1.66). Catalysed by XTP/dITP diphosphohydrolase: rdgB (FZC33_25560).
* dIDP <=> dITP. ATP + dIDP <=> ADP + dITP (R03530, EC 2.7.4.6). Catalysed by nucleoside-diphosphate kinase: FZC33_30500.
* dITP => 2'-Deoxyinosine 5'-phosphate. dITP + H2O <=> 2'-Deoxyinosine 5'-phosphate + Diphosphate (R03531, EC 3.6.1.66). Catalysed by XTP/dITP diphosphohydrolase: rdgB.
* 2'-Deoxyinosine 5'-phosphate => Deoxyinosine. 2'-Deoxyinosine 5'-phosphate + H2O <=> Deoxyinosine + Orthophosphate (R12958, EC 3.1.3.5, 3.1.3.89). Catalysed by 5'/3'-nucleotidase: surE; 5'-nucleotidase: FZC33_14415; 5'-nucleotidase / UDP-sugar diphosphatase: FZC33_16840.
* IDP <=> ITP. ATP + IDP <=> ADP + ITP (R00722, EC 2.7.4.6). Catalysed by nucleoside-diphosphate kinase: FZC33_30500.
* dAMP <=> dADP. ATP + dAMP <=> ADP + dADP (R01547, EC 2.7.4.3). Catalysed by adenylate kinase: FZC33_31455.
* dAMP => Deoxyadenosine. dAMP + H2O <=> Deoxyadenosine + Orthophosphate (R02088, EC 3.1.3.5, 3.1.3.89). Catalysed by 5'/3'-nucleotidase: surE; 5'-nucleotidase: FZC33_14415; 5'-nucleotidase / UDP-sugar diphosphatase: FZC33_16840.

[Modules complete in this genome]
* Adenine ribonucleotide biosynthesis, IMP => ADP,ATP (M00049)
* Guanine ribonucleotide biosynthesis, IMP => GDP,GTP (M00050)
* Pyrimidine ribonucleotide biosynthesis, UMP => UDP/UTP,CDP/CTP (M00052)
* Deoxyribonucleotide biosynthesis, ADP/GDP/CDP/UDP => dATP/dGTP/dCTP/dUTP (M00053)
* Pyrimidine deoxyribonucleotide biosynthesis, UDP => dTTP (M00938)
* Guanine ribonucleotide degradation, GMP => Urate (M00959)
* Adenine ribonucleotide degradation, AMP => Urate (M00958)
